One subsystem of 84030.0 (lanl/friendlyNets), a genome-scale metabolic model of Lacrimispora saccharolytica: 34 reactions and 28 genes.
The model file names no subsystems; reactions are grouped by the subsystem or pathway that their identifiers have in BiGG, VMH, KEGG or MetaCyc, so a group may be only a fragment of its pathway.

- Cob(I)yrinate diamide + ATP + H+ => Triphosphate + Adenosyl cobyrinate diamide in the cytosol. ATP:cob(I)yrinic acid-a,c-diamide Cobeta-adenosyltransferase (EC 2.5.1.17), encoded by QRV21776.1 or QRV21545.1 or QRV21616.1 or QRV19394.1.
- 4 H2O + 4 ATP + 4 L-Glutamine + Adenosyl cobyrinate diamide => 4 ADP + 4 Phosphate + 4 L-Glutamate + 4 H+ + Adenosylcobyric acid in the cytosol. adenosylcobyric acid synthase (glutamine-hydrolysing) (EC 6.3.5.10), encoded by QRV20844.1.
- tRNA-Glu + ATP + L-Glutamate => L-Glutamyl-tRNA-Glu + PPi + AMP + H+ in the cytosol. L-Glutamate:tRNA(Glu) ligase (AMP-forming) (EC 6.1.1.17, 6.1.1.24), encoded by QRV21778.1 or QRV21778.1.
- NADPH + H+ + L-Glutamyl-tRNA-Glu <=> NADP + L-Glutamate1-semialdehyde + tRNA-Glu in the cytosol. L-glutamate-semialdehyde: NADP+ oxidoreductase(L-glutamyl-tRNA(Glu)-forming) (EC 1.2.1.70), encoded by QRV21925.1.
- 5-Aminolevulinate <=> L-Glutamate1-semialdehyde in the cytosol. (S)-4-Amino-5-oxopentanoate 4,5-aminomutase (EC 5.4.3.8), encoded by QRV20236.1.
- (R)-1-Aminopropan-2-yl phosphate + Adenosylcobyric acid + ATP => Adenosyl cobinamide phosphate + ADP + Phosphate + H+ in the cytosol. adenosylcobyric acid:(R)-1-aminopropan-2-yl phosphate ligase (EC 6.3.1.10), encoded by QRV20842.1.
- GTP + Adenosyl cobinamide phosphate => Adenosylcobinamide-GDP + PPi + H+ in the cytosol. Adenosyl cobinamide phosphate guanyltransferase (EC 2.7.7.62), encoded by QRV20817.1.
- alpha-Ribazole + Adenosylcobinamide-GDP <=> Calomide + H+ + GMP in the cytosol. Adenosylcobalamin 5'-phosphate synthase (EC 2.7.8.26), encoded by QRV20840.1.
- 1-Aminopropan-2-ol + ATP + Adenosylcobyric acid => ADP + Phosphate + H+ + Adenosyl cobinamide in the cytosol. adenosylcobyric acid:(R)-1-aminopropan-2-ol ligase (ADP-forming) (EC 6.3.1.10), encoded by QRV20842.1.
- Adenosyl cobinamide + ATP => ADP + H+ + Adenosyl cobinamide phosphate in the cytosol. Adenosyl cobinamide kinase (EC 2.7.1.156), encoded by QRV20817.1.
- GTP + Adenosyl cobinamide => GDP + H+ + Adenosyl cobinamide phosphate in the cytosol. rxn04413 (EC 2.7.1.156), encoded by QRV20817.1.
- 2 5-Aminolevulinate => 2 H2O + H+ + Porphobilinogen in the cytosol. 5-aminolevulinate hydro-lyase (adding 5-aminolevulinate and cyclizing; porphobilinogen-forming) (EC 4.2.1.24), encoded by QRV22054.1.
- 4 Porphobilinogen + H2O => Hydroxymethylbilane + 4 NH3 in the cytosol. porphobilinogen:(4-[2-carboxyethyl]-3-[carboxymethyl]pyrrol-2-yl)methyltransferase (hydrolysing) (EC 2.5.1.61, 4.3.1.8), encoded by QRV20234.1.
- Hydroxymethylbilane <=> UroporphyrinogenIII + H2O in the cytosol. Hydroxymethylbilane hydro-lyase(cyclizing) (EC 4.2.1.75), encoded by QRV20235.1.
- Precorrin 2 + NAD <=> Sirohydrochlorin + NADH + 2 H+ in the cytosol. S-Adenosyl-L-methionine:uroporphyrin-III C-methyltransferase (EC 1.3.1.76), encoded by QRV20233.1.
- Co2+ + Sirohydrochlorin <=> Cobalt-precorrin 2 + 2 H+ in the cytosol. sirohydrochlorin cobalt-lyase (EC 4.99.1.3), encoded by QRV22126.1.
- S-Adenosyl-L-methionine + Cobalt-precorrin 2 <=> Cobalt-factor III + S-Adenosyl-homocysteine + H+ in the cytosol. S-adenosyl-L-methionine:cobalt-factor-II C20-methyltransferase (EC 2.1.1.151), encoded by QRV20811.1.
- S-Adenosyl-L-methionine + Cobalt-precorrin 4 <=> S-Adenosyl-homocysteine + Cobalt-precorrin 5 + H+ in the cytosol. cobalt-precorrin-4 methyltransferase (EC 2.1.1.133), encoded by QRV20812.1.
- S-Adenosyl-L-methionine + Cobalt-precorrin 5B <=> Cobalt-precorrin 6 + S-Adenosyl-homocysteine + H+ in the cytosol. S-adenosyl-L-methionine:cobalt-precorrin-5B (C1)-methyltransferase (EC 2.1.1.195), encoded by QRV20810.1.
- Cobalt-precorrin 3 + S-Adenosyl-L-methionine <=> S-Adenosyl-homocysteine + Cobalt-precorrin 4 in the cytosol. precorrin-3B C17-methyltransferase (EC 2.1.1.131), encoded by QRV20814.1.
- Cobalt-precorrin 6B + S-Adenosyl-L-methionine <=> S-Adenosyl-homocysteine + H+ + Cobalt-precorrin 7 in the cytosol. rxn07588 (EC 2.1.1.-, 2.1.1.132), encoded by QRV21984.1.
- S-Adenosyl-L-methionine + Cobalt-precorrin 7 <=> S-Adenosyl-homocysteine + H+ + Cobalt-precorrin 8 in the cytosol. S-adenosyl-L-methionine:cobalt-precorrin-7 C5-methyltransferase (EC 2.1.1.289), encoded by QRV20815.1.
- Cobalt-precorrin 8 + 2 H+ <=> Cobyrinate in the cytosol. precorrin-8X methylmutase (EC 5.4.1.2, 5.4.99.60), encoded by QRV20845.1.
- 2 H2O + 2 ATP + 2 L-Glutamine + Cobyrinate => Cob(II)yrinate diamide + 2 ADP + 2 Phosphate + 2 L-Glutamate + 2 H+ in the cytosol. cobyrinate:L-glutamine amido-ligase (ADP-forming) (EC 6.3.5.11), encoded by QRV21985.1.
- Cobalt-precorrin 7 + S-Adenosyl-L-methionine => CO2 + S-Adenosyl-homocysteine + Cobalt-precorrin 8 in the cytosol. S-adenosyl-L-methionine:precorrin-7 C15-methyltransferase (C-12-decarboxylating) (EC 2.1.1.196), encoded by QRV20815.1.
- NADPH + H+ + Cobalt-precorrin 6 <=> NADP + Cobalt-precorrin 6B in the cytosol. precorrin-6A reductase (EC 1.3.1.54), encoded by QRV20815.1.
- H2O + Cobalt-precorrin 5 <=> Cobalt-precorrin 5B + Acetaldehyde in the cytosol. cobalt-precorrin 5A acylhydrolase (EC 3.7.1.12), encoded by QRV20813.1.
- Siroheme + 2 H+ <=> Sirohydrochlorin + Fe2+ in the cytosol. S-Adenosyl-L-methionine:uroporphyrin-III C-methyltransferase (EC 4.99.1.4), encoded by QRV20233.1.
- L-Threonine phosphate + H+ => CO2 + (R)-1-Aminopropan-2-yl phosphate in the cytosol. L-threonine-O-3-phosphate carboxy-lyase (EC 4.1.1.81), encoded by QRV20843.1.
- Cobinamide + ATP + H+ => Triphosphate + Adenosyl cobinamide in the cytosol. ATP:cobinamide Cobeta-adenosyltransferase (EC 2.5.1.17), encoded by QRV21776.1 or QRV21545.1 or QRV21616.1 or QRV19394.1 or QRV21616.1.
- ATP + Cbl => Calomide + Triphosphate in the cytosol. ATP:cob(I)alamin Co-beta-adenosyltransferase (EC 2.5.1.17), encoded by QRV21776.1 or QRV21545.1 or QRV21616.1 or QRV19394.1.
- Dimethylbenzimidazole + Nicotinate ribonucleotide <=> H+ + Niacin + alpha-Ribazole 5'-phosphate in the cytosol. Nicotinate-nucleotide:dimethylbenzimidazole phospho-D-ribosyltransferase (EC 2.4.2.21), encoded by QRV20816.1.
- alpha-Ribazole 5'-phosphate + H2O => alpha-Ribazole + Phosphate in the cytosol. alpha-ribazole 5-phosphate phosphatase (EC 3.1.3.73), encoded by QRV21272.1.
- NAD + 7(1)-Hydroxychlorophyll a => NADH + H+ + Chlorophyll b in the cytosol. 7(1)-hydroxychlorophyll-a:NAD+ oxidoreductase (EC 1.1.1.294), no gene assigned.

Subsystem: Porphyrin and chlorophyll metabolism